Arginine and proline metabolism in an organism or community that the file does not name
Subsystem of SRR9220367.asm1 (Gibbons-Lab/2021_microbiome_course_data), a genome-scale metabolic model of an organism or community that the file does not name. It holds 30 reactions and 20 genes.
The model file names no subsystems; reactions are grouped by the subsystem or pathway that their identifiers have in BiGG, VMH, KEGG or MetaCyc, so a group may be only a fragment of its pathway.

- 4-Aminobutanoate + 2-Oxoglutarate => L-Glutamate + Succinic semialdehyde in the cytosol. 4-aminobutyrate transaminase (EC 2.6.1.19), encoded by k141_9_513.
- Acetyl-CoA + L-Glutamate => N-Acetyl-L-glutamate + Coenzyme A + H+ in the cytosol. N-acetylglutamate synthase (EC 2.3.1.1), encoded by k141_9_514 or k141_9_515.
- N-Acetyl-L-glutamate + ATP => N-Acetyl-L-glutamyl 5-phosphate + ADP in the cytosol. Acetylglutamate kinase (EC 2.7.2.8), encoded by k141_9_514.
- N-Acetyl-L-glutamate 5-semialdehyde + Nicotinamide adenine dinucleotide phosphate + Phosphate <=> N-Acetyl-L-glutamyl 5-phosphate + H+ + Nicotinamide adenine dinucleotide phosphate - reduced in the cytosol. N-acetyl-g-glutamyl-phosphate reductase (EC 1.2.1.38), encoded by k141_9_516.
- N2-Acetyl-L-ornithine + 2-Oxoglutarate <=> N-Acetyl-L-glutamate 5-semialdehyde + L-Glutamate in the cytosol. Acetylornithine transaminase (EC 2.6.1.11), encoded by k141_9_513.
- ATP + L-Glutamate => ADP + L-Glutamate 5-phosphate in the cytosol. Glutamate 5-kinase (EC 2.7.2.11), encoded by k141_15_232 or k141_9_476.
- L-Glutamate 5-phosphate + H+ + Nicotinamide adenine dinucleotide phosphate - reduced => L-Glutamate 5-semialdehyde + Nicotinamide adenine dinucleotide phosphate + Phosphate in the cytosol. Glutamate-5-semialdehyde dehydrogenase (EC 1.2.1.41), encoded by k141_9_476.
- L-Glutamate 5-semialdehyde => 1-Pyrroline-5-carboxylate + H2O + H+ in the cytosol. L-glutamate 5-semialdehyde dehydratase (spontaneous), spontaneous (no gene).
- 1-Pyrroline-5-carboxylate + 2 H+ + Nicotinamide adenine dinucleotide phosphate - reduced => Nicotinamide adenine dinucleotide phosphate + L-Proline in the cytosol. Pyrroline-5-carboxylate reductase (EC 1.5.1.2), encoded by k141_9_165.
- 1-Pyrroline-5-carboxylate + 2 H+ + Nicotinamide adenine dinucleotide - reduced => Nicotinamide adenine dinucleotide + L-Proline in the cytosol. Pyrroline-5-carboxylate reductase(nadh) (EC 1.5.1.2, 1.5.99.8), encoded by k141_9_165.
- 2-Oxoglutarate + Ornithine <=> L-Glutamate 5-semialdehyde + L-Glutamate in the cytosol. Ornithine transaminase (EC 2.6.1.13), encoded by k141_9_513.
- L-Glutamate 5-phosphate + H+ + Nicotinamide adenine dinucleotide - reduced => L-Glutamate 5-semialdehyde + Nicotinamide adenine dinucleotide + Phosphate in the cytosol. Glutamate 5 semialdehyde dehydrogenase (EC 1.2.1.41), encoded by k141_9_476.
- H2O + Nicotinamide adenine dinucleotide + Succinic semialdehyde => 2 H+ + Nicotinamide adenine dinucleotide - reduced + Succinate in the cytosol. Succinate-semialdehyde dehydrogenase (NAD) (EC 1.2.1.16, 1.2.1.24), encoded by k141_15_312.
- H2O + Nicotinamide adenine dinucleotide phosphate + Succinic semialdehyde => 2 H+ + Nicotinamide adenine dinucleotide phosphate - reduced + Succinate in the cytosol. Succinate-semialdehyde dehydrogenase (NADP) (EC 1.2.1.16, 1.2.1.79), encoded by k141_15_312.
- N2-Acetyl-L-ornithine + H2O => Acetate + Ornithine in the cytosol. Acetylornithine deacetylase (EC 3.5.1.14, 3.5.1.16), encoded by k141_17_20 or k141_9_515.
- Carbamoyl phosphate + Ornithine <=> L-Citrulline + H+ + Phosphate in the cytosol. Ornithine carbamoyltransferase (EC 2.1.3.3), encoded by k141_9_512.
- L-Aspartate + ATP + L-Citrulline => AMP + N(omega)-(L-Arginino)succinate + H+ + Diphosphate in the cytosol. Argininosuccinate synthase (EC 6.3.4.5), encoded by k141_9_509 or k141_9_510.
- N(omega)-(L-Arginino)succinate <=> L-Arginine + Fumarate in the cytosol. Argininosuccinate lyase (EC 4.3.2.1), encoded by k141_9_100 or k141_9_509.
- L-Arginine + Pyruvate <=> 2-Oxoarginine + L-Alanine in the cytosol. L Arginine pyruvate transaminase (EC 2.6.1.84), encoded by k141_5_19.
- S-Adenosyl-L-methionine + H+ => S-Adenosylmethioninamine + CO2 in the cytosol. Adenosylmethionine decarboxylase (EC 4.1.1.50), no gene assigned.
- S-Adenosylmethioninamine + Putrescine => 5-Methylthioadenosine + H+ + Spermidine in the cytosol. Spermidine synthase (EC 2.5.1.16), no gene assigned.
- 5-Methylthioadenosine + H2O => 5-Methylthio-D-ribose + Adenine in the cytosol. Methylthioadenosine nucleosidase (EC 3.2.2.16, 3.2.2.9), encoded by k141_15_262.
- 5-Methylthio-D-ribose + ATP => 5-Methylthio-5-deoxy-D-ribose 1-phosphate + ADP + H+ in the cytosol. 5-methylthioribose kinase (EC 2.7.1.100), no gene assigned.
- 5-Methylthio-5-deoxy-D-ribose 1-phosphate <=> 5-Methylthio-5-deoxy-D-ribulose 1-phosphate in the cytosol. 5-methylthioribose-1-phosphate isomerase (EC 5.3.1.23), no gene assigned.
- 5-Methylthio-5-deoxy-D-ribulose 1-phosphate => 2,3-diketo-5-methylthio-1-phosphopentane + H2O in the cytosol. 5-Methylthio-5-deoxy-D-ribulose 1-phosphate dehydratase (EC 4.2.1.109), no gene assigned.
- 2 ATP + L-Glutamine + H2O + Bicarbonate => 2 ADP + Carbamoyl phosphate + L-Glutamate + 2 H+ + Phosphate in the cytosol. Carbamoyl-phosphate synthase (glutamine-hydrolysing) (EC 6.3.5.5), encoded by k141_9_330 or k141_9_79 or k141_9_80 or (k141_15_201 and k141_9_80) or (k141_9_79 and k141_9_80).
- 2-Oxoglutarate + L erythro 4 Hydroxyglutamate => 4 Hydroxy 2 oxoglutarate + L-Glutamate in the cytosol. L erythro 4 Hydroxyglutamate2 oxoglutarate aminotransferase (EC 2.6.1.23), encoded by k141_15_233.
- L 1 Pyrroline 3 hydroxy 5 carboxylate + 2 H+ + Nicotinamide adenine dinucleotide phosphate - reduced <=> Trans 4 Hydroxy L proline + Nicotinamide adenine dinucleotide phosphate in the cytosol. L hydroxyproline reductase  NADP (EC 1.5.1.12, 1.5.1.2), encoded by k141_9_165.
- Trans 4 Hydroxy L proline + Nicotinamide adenine dinucleotide <=> L 1 Pyrroline 3 hydroxy 5 carboxylate + 2 H+ + Nicotinamide adenine dinucleotide - reduced in the cytosol. Trans-4-Hydroxy-L-proline:NAD+ 5-oxidoreductase Arginine and proline metabolism EC:1.5.1.2 (EC 1.5.1.12), encoded by k141_9_165.
- L 1 Pyrroline 3 hydroxy 5 carboxylate + 2 H2O + Nicotinamide adenine dinucleotide => L erythro 4 Hydroxyglutamate + H+ + Nicotinamide adenine dinucleotide - reduced in the cytosol. L-1-pyrroline-3-hydroxy-5-carboxylate dehydrogenase (EC 1.2.1.88, 1.5.1.12), no gene assigned.

Genes: k141_9_513, k141_9_514, k141_9_515, k141_17_20, k141_9_516, k141_9_100, k141_9_509, k141_9_510, k141_5_19, k141_9_330, k141_9_79, k141_9_80, k141_15_201, k141_15_233, k141_9_476, k141_15_232, k141_9_165, k141_15_262, k141_9_512, k141_15_312